One subsystem of Path2Models BMID000000140903, a genome-scale metabolic model of Desulfotomaculum ruminis (strain ATCC 23193 / DSM 2154 / NCIB 8452 / DL): 24 reactions and 45 genes.
The model assigns no subsystems; reactions are grouped by the KEGG pathway of their KEGG reaction, so a group may be only a fragment of its pathway. Arrows are two-way because the pipeline did not curate directions.

- ATP + L-aspartate(1-) <-> 4-phosphonato-L-aspartic acid(2-) + ADP in the intracellular. ATP:L-aspartate 4-phosphotransferase (EC 2.7.2.4), encoded by Desru_1918 or Desru_2926 or MetaCyc_GCNL_2149_MONOMER or MetaCyc_GCNL_3175_MONOMER.
- H(+) + 4-phosphonato-L-aspartic acid(2-) + NADPH <-> L-aspartate 4-semialdehyde + NADP(+) + phosphate in the intracellular. L-Aspartate-4-semialdehyde:NADP+ oxidoreductase (phosphorylating) (EC 1.2.1.11), encoded by Desru_1917 or MetaCyc_GCNL_2148_MONOMER.
- H(+) + NADH(2-) + L-aspartate 4-semialdehyde <-> L-homoserine zwitterion + NAD(+) in the intracellular. L-Homoserine:NAD+ oxidoreductase (EC 1.1.1.3), encoded by Desru_2928.
- H(+) + O-phosphonato-L-homoserine(2-) + ADP <-> ATP + L-homoserine zwitterion in the intracellular. ATP:L-homoserine O-phosphotransferase (EC 2.7.1.39), encoded by Desru_2927 or MetaCyc_GCNL_3176_MONOMER.
- H(+) + L-aspartate 4-semialdehyde + NADPH <-> L-homoserine zwitterion + NADP(+) in the intracellular. L-homoserine:NADP+ oxidoreductase (EC 1.1.1.3), encoded by Desru_2928 or MetaCyc_GCNL_3177_MONOMER.
- H(+) + NADH(2-) + 3-phospho-hydroxypyruvate <-> 3-phospho-D-glycerate + NAD(+) in the intracellular. 3-Phospho-D-glycerate:NAD+ 2-oxidoreductase (EC 1.1.1.95), encoded by Desru_0022 or Desru_2414 or MetaCyc_GCNL_204_MONOMER.
- 3-phospho-D-glycerate <-> 2-phospho-D-glycerate in the intracellular. 2-Phospho-D-glycerate 2,3-phosphomutase (EC 5.4.2.1, 5.4.2.4), encoded by Desru_0532 or Desru_0533 or Desru_1955 or Desru_3596 or MetaCyc_GCNL_3856_MONOMER.
- H(+) + 2-phospho-D-glycerate + ADP <-> D-glycerate + ATP in the intracellular. ATP:(R)-glycerate 2-phosphotransferase (EC 2.7.1.165, 2.7.1.31), no gene assigned.
- H(+) + NADH(2-) + lipoylprotein <-> dihydrolipoylprotein + NAD(+) in the intracellular. dihydrolipoylprotein:NAD+ oxidoreductase (EC 1.8.1.4), encoded by Desru_1663 or Desru_2485 or Desru_3401.
- NH4(+) + dihydrolipoylprotein + (6R)-5,10-methylenetetrahydrofolate <-> (6S)-5,6,7,8-tetrahydrofolate + S(8)-aminomethyldihydrolipoylprotein in the intracellular. S-aminomethyldihydrolipoylprotein:(6S)-tetrahydrofolate aminomethyltransferase (ammonia-forming) (EC 2.1.2.10), encoded by Desru_3283 or Desru_3402 or Desru_3700.
- CO(2) + S(8)-aminomethyldihydrolipoylprotein <-> glycine + lipoylprotein in the intracellular. glycine:lipoylprotein oxidoreductase (decarboxylating and acceptor-aminomethylating) (EC 1.4.4.2), encoded by Desru_3280 or Desru_3281.
- H2O + sarcosine + dioxygen <-> hydrogen peroxide + glycine + formaldehyde in the intracellular. sarcosine:oxygen oxidoreductase (demethylating) (EC 1.5.3.1), encoded by Desru_2279 or Desru_2282.
- H2O + Electron-transferring flavoprotein + sarcosine <-> a reduced electron-transfer flavoprotein + glycine + formaldehyde in the intracellular. sarcosine:electron-transfer flavoprotein oxidoreductase (demethylating) (EC 1.5.8.3), encoded by Desru_2279 or Desru_2282.
- (6R)-5,10-methylenetetrahydrofolate + H2O + glycine <-> L-serine + (6S)-5,6,7,8-tetrahydrofolate in the intracellular. 5,10-Methylenetetrahydrofolate:glycine hydroxymethyltransferase (EC 2.1.2.1), encoded by Desru_3402 or Desru_3700 or Desru_3283 or MetaCyc_GCNL_3651_MONOMER or MetaCyc_GCNL_3960_MONOMER.
- NH4(+) + pyruvate <-> L-serine in the intracellular. L-serine ammonia-lyase (EC 4.2.1.13, 4.3.1.15, 4.3.1.17, 4.3.1.19), encoded by Desru_2830 or Desru_2831 or Desru_0166 or MetaCyc_GCNL_3078_MONOMER or MetaCyc_GCNL_3079_MONOMER.
- H(+) + CMP + 3-sn-phosphatidyl-L-serine <-> a CDP-diacylglycerol + L-serine in the intracellular. CDP-diacylglycerol:L-serine 3-phosphatidyltransferase (EC 2.7.8.8), encoded by Desru_2231.
- H2O + D-glyceraldehyde 3-phosphate + L-tryptophan zwitterion <-> L-serine + (1S,2R)-1-C-(indol-3-yl)glycerol 3-phosphate(2-) in the intracellular. L-serine hydro-lyase [adding 1-C-(indol-3-yl)glycerol 3-phosphate; L-tryptophan and glyceraldehyde-3-phosphate-forming] (EC 4.2.1.20), encoded by Desru_1364 or Desru_1365 or MetaCyc_GCNL_1585_MONOMER.
- L-serine + glyoxylate <-> glycine + 3-hydroxypyruvate in the intracellular. L-Serine:glyoxylate aminotransferase (EC 2.6.1.45), encoded by Desru_3402 or Desru_3700.
- glycine + acetaldehyde <-> L-threonine zwitterion in the intracellular. L-threonine acetaldehyde-lyase (glycine-forming) (EC 4.1.2.48, 4.1.2.5), no gene assigned.
- NH4(+) + 2-oxobutanoate <-> L-threonine zwitterion in the intracellular. L-threonine ammonia-lyase (2-oxobutanoate-forming) (EC 4.3.1.19), encoded by Desru_0166 or MetaCyc_GCNL_355_MONOMER or MetaCyc_GCNL_3078_MONOMER or MetaCyc_GCNL_3079_MONOMER.
- O-phosphonato-L-homoserine(2-) + H2O <-> L-threonine zwitterion + phosphate in the intracellular. O-phospho-L-homoserine phosphate-lyase (adding water;L-threonine-forming) (EC 4.2.3.1, 4.2.99.2), encoded by Desru_0014 or Desru_2641 or MetaCyc_GCNL_2881_MONOMER.
- H2O + O-phospho-L-serine <-> L-serine + phosphate in the intracellular. O-phospho-L-serine phosphohydrolase (EC 3.1.3.2, 3.1.3.26, 3.1.3.3, 3.1.3.8), no gene assigned.
- homocysteine zwitterion + betaine <-> N,N-dimethylglycine zwitterion + L-methionine zwitterion in the intracellular. Trimethylaminoacetate:L-homosysteine S-methyltransferase (EC 2.1.1.5), encoded by Desru_0884 or Desru_1547.
- 2-oxoglutarate + O-phospho-L-serine <-> 3-phospho-hydroxypyruvate + L-glutamate in the intracellular. 3-Phosphoserine:2-oxoglutarate aminotransferase (EC 2.6.1.52), no gene assigned.

Genes: Desru_0532, Desru_0533, Desru_1955, Desru_3596, MetaCyc_GCNL_3856_MONOMER, Desru_0022, Desru_2414, MetaCyc_GCNL_204_MONOMER, Desru_1918, Desru_2926, MetaCyc_GCNL_2149_MONOMER, MetaCyc_GCNL_3175_MONOMER, Desru_2279, Desru_2282, Desru_3402, Desru_3700, Desru_3283, MetaCyc_GCNL_3651_MONOMER, MetaCyc_GCNL_3960_MONOMER, Desru_0166, MetaCyc_GCNL_355_MONOMER, MetaCyc_GCNL_3078_MONOMER, MetaCyc_GCNL_3079_MONOMER, Desru_0014, Desru_2641, MetaCyc_GCNL_2881_MONOMER, Desru_1917, MetaCyc_GCNL_2148_MONOMER, Desru_2830, Desru_2831, Desru_2927, MetaCyc_GCNL_3176_MONOMER, Desru_3280, Desru_3281, Desru_2928, MetaCyc_GCNL_3177_MONOMER, Desru_1663, Desru_2485, Desru_3401, Desru_2231, Desru_1364, Desru_1365, MetaCyc_GCNL_1585_MONOMER, Desru_0884, Desru_1547

Subsystem: Glycine, serine and threonine metabolism